Pathway: Nitrotoluene degradation - Brucella suis bv. 2 Bs364CITA
KEGG pathway bsuc00633
Organism: Brucella suis bv. 2 Bs364CITA (Prokaryotes > Bacteria > Alphaproteobacteria > Brucella)
Projected from a reference pathway through KEGG orthologs, so not all of it need apply to this organism.
Class: Metabolism > Xenobiotics biodegradation and metabolism

[Reactions]
  Trinitrotoluene => 4-Hydroxylamino-2,6-dinitrotoluene. Trinitrotoluene + 2 NADPH + 2 H+ <=> 4-Hydroxylamino-2,6-dinitrotoluene + 2 NADP+ + H2O (R08014, EC 1.-.-.-). Catalysed by N-ethylmaleimide reductase: BSSP2_II0857.
  Trinitrotoluene => 4-Hydroxylamino-2,6-dinitrotoluene. Trinitrotoluene + 2 NADH + 2 H+ <=> 4-Hydroxylamino-2,6-dinitrotoluene + 2 NAD+ + H2O (R08017, EC 1.-.-.-). Catalysed by N-ethylmaleimide reductase: BSSP2_II0857.
  Trinitrotoluene => 2-Hydroxylamino-4,6-dinitrotoluene. Trinitrotoluene + 2 NADH + 2 H+ <=> 2-Hydroxylamino-4,6-dinitrotoluene + 2 NAD+ + H2O (R08042, EC 1.-.-.-). Catalysed by N-ethylmaleimide reductase: BSSP2_II0857.

[Compounds on the reference map, across all species]
4-Cresol; (S)-Methylmalonate semialdehyde; 2,4-Dinitrotoluene; 2,4-Diaminotoluene; Trinitrotoluene; 4-Hydroxylamino-2,6-dinitrotoluene; 2-Hydroxylamino-4,6-dinitrotoluene; 4-Amino-2,6-dinitrotoluene; 2-Amino-4,6-dinitrotoluene; 2,4-Diamino-6-nitrotoluene; 2,6-Diamino-4-nitrotoluene; 2-Amino-4-nitrotoluene; 2,4-Diamino-6-hydroxylaminotoluene; 2,4,6-Triaminotoluene; 2,4,6-Trihydroxytoluene; 2,4-Dihydroxylamino-6-nitrotoluene; 4-Amino-2-hydroxylamino-6-nitrotoluene; 4,4',6,6'-Tetranitro-2,2'-azoxytoluene; 2,4',6,6'-Tetranitro-2',4-azoxytoluene; 2,2',6,6'-Tetranitro-4,4'-azoxytoluene; 2-Amino-5-hydroxyl-4-hydroxylamino-6-nitrotoluene; 4-Acetamido-2-amino-6-nitrotoluene; 4-Methyl-5-nitrocatechol; 2-Hydroxy-5-methylquinone; 2,4,5-Trihydroxytoluene; cis,cis-2,4-Dihydroxy-5-methyl-6-oxo-2,4-hexadienoate; 4-Amino-2-nitrotoluene

[Related pathways]
  Valine, leucine and isoleucine degradation
